One subsystem of Gut microbiome atlas model msp_0014, a genome-scale metabolic model of Eisenbergiella tayi (metagenomic species pangenome msp_0014): 8 reactions.
The model file names no subsystems; reactions are grouped by the subsystem or pathway that their identifiers have in BiGG, VMH, KEGG or MetaCyc, so a group may be only a fragment of its pathway.

reaction | equation | compartment | EC | gene rule | PMID
L-Tryptophan:oxygen 2-oxidoreductase(decarboxylating) | O2 + L-Tryptophan => H2O + CO2 + Indole-3-acetamide | cytosol | 1.13.12.3 | - | -
Indole-3-acetamide amidohydrolase | H2O + Indole-3-acetamide => NH3 + Indoleacetate | cytosol | 3.5.1.4 | - | -
N-Formylanthranilate amidohydrolase | H2O + Formylanthranilate <=> Formate + H+ + Anthranilate | cytosol | 3.5.1.9 | - | -
N-Formyl-L-kynurenine amidohydrolase | H2O + N-Formylkynurenine <=> Formate + H+ + L-Kynurenine | cytosol | 3.5.1.9 | - | -
Aryl-formylamine amidohydrolase | H2O + 5-Hydroxy-N-formylkynurenine <=> Formate + H+ + 5-Hydroxykynurenine | cytosol | 3.5.1.9 | - | -
Indole-3-acetaldehyde:NAD+ oxidoreductase | H2O + NAD + Indoleacetaldehyde => NADH + 2 H+ + Indoleacetate | cytosol | 1.2.1.3 | - | -
5-Hydroxyindoleacetaldehyde:NAD+ oxidoreductase | H2O + NAD + 5-Hydroxyindoleacetaldehyde => NADH + 2 H+ + 5-Hydroxyindoleacetate | cytosol | 1.2.1.3 | - | -
Hydorogen-peroxide:hydrogen-peroxide oxidoreductase | 4 O2 + 2 3-Hydroxyanthranilate => 2 H2O2 + 2 O2- + Cinnavalininate | cytosol | 1.11.1.6 | - | -

Subsystem: Tryptophan metabolism